A KEGG organism pathway
Organism: Sporosarcina sp. FA9 (Prokaryotes > Bacteria > Bacilli > Sporosarcina)
The steps and any description are KEGG's general ones. This genome's genes are matched to them by orthology.
Only part of this genome's gene assignments is listed here.

Reactions:
  6,7-Dimethyl-8-(D-ribityl)lumazine => Riboflavin. 2 6,7-Dimethyl-8-(D-ribityl)lumazine <=> Riboflavin + 5-Amino-6-(1-D-ribitylamino)uracil (R00066, EC 2.5.1.9). Catalysed by riboflavin synthase: ribE (ACP8HH_03510).

The pathway described above: Riboflavin metabolism - Sporosarcina sp. FA9
KEGG pathway spoq00740
Class: Metabolism > Metabolism of cofactors and vitamins
